AGORA2 Ruminococcus bicirculans ERR1022485: Vitamin B2 metabolism
Organism: Ruminococcus bicirculans ERR1022485
3 reactions and 2 genes.

- ATP + GTP => AMP + Guanosine 3-diphosphate 5-triphosphate + H+ in the cytosol. GTP diphosphokinase (EC 2.7.6.5), encoded by ERR1022485.contigs.RAST.CDS.2300.
- ATP + Riboflavin => ADP + FMN + H+ in the cytosol. Riboflavin Kinase (EC 2.7.1.26), encoded by ERR1022485.contigs.RAST.CDS.889 and ERR1022485.contigs.RAST.CDS.889.
- ATP + FMN + H+ => FAD + Diphosphate in the cytosol. FMN Adenylyltransferase (EC 2.7.7.2), encoded by ERR1022485.contigs.RAST.CDS.889 and ERR1022485.contigs.RAST.CDS.889.